Phosphatidylethanolamine Biosynthesis PE(18:3(9,11,15)-OH(13)/14:0) (SMP0127315, PW128934)

Organism: Homo sapiens
Category: Metabolite Pathway / Metabolic

Description
Phosphatidylethanolamines (PE) are a class of phospholipids that incorporate a phosphoric acid headgroup into a diacylglycerol backbone. They are the second most abundant phospholipid in eukaryotic cell membranes, and contrary to phosphatidylcholine, it is concentrated with phosphatidylserine in the cell membrane's inner leaflet. In Homo sapiens, there exist two phosphatidylethanolamine biosynthesis pathways. In the visualization, all enzymes that are dark green in colour are membrane-localized. The first pathway synthesizes phosphatidylethanolamine from ethanolamine via the Kennedy pathway. First, the cytosol-localized enzyme choline/ethanolamine kinase catalyzes the conversion of choline into phosphocholine. Second, choline-phosphate cytidylyltransferase, localized to the endoplasmic reticulum membrane, catalyzes the conversion of phosphocholine to CDP-choline. Last, choline/ethanolaminephosphotransferase catalyzes phosphatidylcholine biosynthesis from CDP-choline. It requires either magnesium or manganese ions as cofactors. Phosphatidylethanolamine is also synthesized from phosphatidylserine at the mitochondrial inner membrane by phosphatidylserine decarboxylase. Phosphatidylserine, itself, is synthesized using a base-exchange reaction with phosphatidylcholine. This reaction is catalyzed by phosphatidylserine synthase which is located in the endoplasmic reticulum membrane.

Proteins
Choline/ethanolamine kinase (CHKB, Q9Y259); Ethanolamine-phosphate cytidylyltransferase (PCYT2, Q99447); PhosphatidylSerine SYnthase; Choline/EthanolaminePhosphoTransferase

Genes in the diagram
CHKA, PTDSS1, PISD, CEPT1

Metabolites
Adenosine diphosphate; Adenosine triphosphate; Carbon dioxide; CDP-ethanolamine; Choline; Cytidine monophosphate; Cytidine triphosphate; Ethanolamine; Hydrogen Ion; L-Serine; O-Phosphoethanolamine; Phosphatidylcholine; Pyrophosphate

Reactions among these elements
1. Ethanolamine + Adenosine triphosphate => O-Phosphoethanolamine + Adenosine diphosphate + Hydrogen Ion; catalyst: Choline/ethanolamine kinase (CHKA)
2. Cytidine triphosphate + O-Phosphoethanolamine => Pyrophosphate + CDP-ethanolamine; catalyst: Ethanolamine-phosphate cytidylyltransferase (PCYT2)

References
PMID 22791820, PMID 10893425, PMID 19915674, PMID 1618328, PMID 16554811, PMID 15489334, PMID 9083101, PMID 14702039